Fatty acid metabolism - Shinella zoogloeoides
KEGG pathway szo01212
Organism: Shinella zoogloeoides (Prokaryotes > Bacteria > Alphaproteobacteria > Shinella)
Genes are placed on KEGG's reference pathway by orthology. The organism may not use every step.
Class: Pathway map

Fatty acid biosynthesis, elongation (module M00083, complete in this genome):
1. Acetyl-[acyl-carrier protein] + Malonyl-[acyl-carrier protein] => Acetoacetyl-[acp]. Acetyl-[acyl-carrier protein] + Malonyl-[acyl-carrier protein] <=> Acetoacetyl-[acp] + CO2 + Acyl-carrier protein (R04355, EC 2.3.1.179, 2.3.1.41). Catalysed by 3-oxoacyl-[acyl-carrier-protein] synthase I: fabB (K8M09_01640); 3-oxoacyl-[acyl-carrier-protein] synthase II: fabF (K8M09_05320), K8M09_09545, K8M09_09550.
2. Acetoacetyl-[acp] => (3R)-3-Hydroxybutanoyl-[acyl-carrier protein]. (3R)-3-Hydroxybutanoyl-[acyl-carrier protein] + NADP+ <=> Acetoacetyl-[acp] + NADPH + H+ (R04533, EC 1.1.1.100). Catalysed by 3-oxoacyl-[acyl-carrier protein] reductase: K8M09_04755, fabG (K8M09_05310), K8M09_09960, K8M09_14945, K8M09_14950, K8M09_15135, K8M09_23140.
3. (3R)-3-Hydroxybutanoyl-[acyl-carrier protein] => But-2-enoyl-[acyl-carrier protein]. (3R)-3-Hydroxybutanoyl-[acyl-carrier protein] <=> But-2-enoyl-[acyl-carrier protein] + H2O (R04428, EC 4.2.1.59). Catalysed by 3-hydroxyacyl-[acyl-carrier protein] dehydratase / trans-2-decenoyl-[acyl-carrier protein] isomerase: fabA (K8M09_01645); 3-hydroxyacyl-[acyl-carrier-protein] dehydratase: fabZ (K8M09_08230), K8M09_09555.
4. But-2-enoyl-[acyl-carrier protein] => Butyryl-[acp]. Butyryl-[acp] + NAD+ <=> But-2-enoyl-[acyl-carrier protein] + NADH + H+ (R04429, EC 1.3.1.9). Catalysed by enoyl-[acyl-carrier protein] reductase I: fabI (K8M09_01635), fabI (K8M09_02775), fabI (K8M09_03705). Alternatively: Butyryl-[acp] + NADP+ <=> But-2-enoyl-[acyl-carrier protein] + NADPH + H+ (R04430, EC 1.3.1.10). Catalysed by enoyl-[acyl-carrier protein] reductase I: fabI.
5. Butyryl-[acp] + Malonyl-[acyl-carrier protein] => 3-Oxohexanoyl-[acp]. Butyryl-[acp] + Malonyl-[acyl-carrier protein] <=> 3-Oxohexanoyl-[acp] + CO2 + Acyl-carrier protein (R04952, EC 2.3.1.179, 2.3.1.41). Catalysed by 3-oxoacyl-[acyl-carrier-protein] synthase I: fabB; 3-oxoacyl-[acyl-carrier-protein] synthase II: fabF, K8M09_09545, K8M09_09550.
6. 3-Oxohexanoyl-[acp] => (3R)-3-Hydroxyhexanoyl-[acyl-carrier protein]. (3R)-3-Hydroxyhexanoyl-[acyl-carrier protein] + NADP+ <=> 3-Oxohexanoyl-[acp] + NADPH + H+ (R04953, EC 1.1.1.100). Catalysed by 3-oxoacyl-[acyl-carrier protein] reductase: K8M09_04755, fabG, K8M09_09960, K8M09_14945, K8M09_14950, K8M09_15135, K8M09_23140.
7. (3R)-3-Hydroxyhexanoyl-[acyl-carrier protein] => trans-Hex-2-enoyl-[acp]. (3R)-3-Hydroxyhexanoyl-[acyl-carrier protein] <=> trans-Hex-2-enoyl-[acp] + H2O (R04954, EC 4.2.1.59). Catalysed by 3-hydroxyacyl-[acyl-carrier protein] dehydratase / trans-2-decenoyl-[acyl-carrier protein] isomerase: fabA; 3-hydroxyacyl-[acyl-carrier-protein] dehydratase: fabZ, K8M09_09555.
8. trans-Hex-2-enoyl-[acp] => Hexanoyl-[acp]. Hexanoyl-[acp] + NAD+ <=> trans-Hex-2-enoyl-[acp] + NADH + H+ (R04955, EC 1.3.1.9). Catalysed by enoyl-[acyl-carrier protein] reductase I: fabI. Alternatively: Hexanoyl-[acp] + NADP+ <=> trans-Hex-2-enoyl-[acp] + NADPH + H+ (R04956, EC 1.3.1.10). Catalysed by enoyl-[acyl-carrier protein] reductase I: fabI.
9. Hexanoyl-[acp] + Malonyl-[acyl-carrier protein] => 3-Oxooctanoyl-[acp]. Hexanoyl-[acp] + Malonyl-[acyl-carrier protein] <=> 3-Oxooctanoyl-[acp] + CO2 + Acyl-carrier protein (R04957, EC 2.3.1.179, 2.3.1.41). Catalysed by 3-oxoacyl-[acyl-carrier-protein] synthase I: fabB; 3-oxoacyl-[acyl-carrier-protein] synthase II: fabF, K8M09_09545, K8M09_09550.
10. 3-Oxooctanoyl-[acp] => (3R)-3-Hydroxyoctanoyl-[acyl-carrier protein]. (3R)-3-Hydroxyoctanoyl-[acyl-carrier protein] + NADP+ <=> 3-Oxooctanoyl-[acp] + NADPH + H+ (R04536, EC 1.1.1.100). Catalysed by 3-oxoacyl-[acyl-carrier protein] reductase: K8M09_04755, fabG, K8M09_09960, K8M09_14945, K8M09_14950, K8M09_15135, K8M09_23140.
11. (3R)-3-Hydroxyoctanoyl-[acyl-carrier protein] => trans-Oct-2-enoyl-[acp]. (3R)-3-Hydroxyoctanoyl-[acyl-carrier protein] <=> trans-Oct-2-enoyl-[acp] + H2O (R04537, EC 4.2.1.59). Catalysed by 3-hydroxyacyl-[acyl-carrier protein] dehydratase / trans-2-decenoyl-[acyl-carrier protein] isomerase: fabA; 3-hydroxyacyl-[acyl-carrier-protein] dehydratase: fabZ, K8M09_09555.
12. trans-Oct-2-enoyl-[acp] => Octanoyl-[acp]. Octanoyl-[acp] + NAD+ <=> trans-Oct-2-enoyl-[acp] + NADH + H+ (R04958, EC 1.3.1.9). Catalysed by enoyl-[acyl-carrier protein] reductase I: fabI. Alternatively: Octanoyl-[acp] + NADP+ <=> trans-Oct-2-enoyl-[acp] + NADPH + H+ (R04959, EC 1.3.1.10). Catalysed by enoyl-[acyl-carrier protein] reductase I: fabI.
13. Octanoyl-[acp] + Malonyl-[acyl-carrier protein] => 3-Oxodecanoyl-[acp]. Octanoyl-[acp] + Malonyl-[acyl-carrier protein] <=> 3-Oxodecanoyl-[acp] + CO2 + Acyl-carrier protein (R04960, EC 2.3.1.179, 2.3.1.41). Catalysed by 3-oxoacyl-[acyl-carrier-protein] synthase I: fabB; 3-oxoacyl-[acyl-carrier-protein] synthase II: fabF, K8M09_09545, K8M09_09550.
14. 3-Oxodecanoyl-[acp] => (3R)-3-Hydroxydecanoyl-[acyl-carrier protein]. (3R)-3-Hydroxydecanoyl-[acyl-carrier protein] + NADP+ <=> 3-Oxodecanoyl-[acp] + NADPH (R04534, EC 1.1.1.100). Catalysed by 3-oxoacyl-[acyl-carrier protein] reductase: K8M09_04755, fabG, K8M09_09960, K8M09_14945, K8M09_14950, K8M09_15135, K8M09_23140.
15. (3R)-3-Hydroxydecanoyl-[acyl-carrier protein] => trans-Dec-2-enoyl-[acp]. (3R)-3-Hydroxydecanoyl-[acyl-carrier protein] <=> trans-Dec-2-enoyl-[acp] + H2O (R04535, EC 4.2.1.59). Catalysed by 3-hydroxyacyl-[acyl-carrier protein] dehydratase / trans-2-decenoyl-[acyl-carrier protein] isomerase: fabA; 3-hydroxyacyl-[acyl-carrier-protein] dehydratase: fabZ, K8M09_09555.
16. trans-Dec-2-enoyl-[acp] => Decanoyl-[acp]. Decanoyl-[acp] + NAD+ <=> trans-Dec-2-enoyl-[acp] + NADH + H+ (R04961, EC 1.3.1.9). Catalysed by enoyl-[acyl-carrier protein] reductase I: fabI. Alternatively: Decanoyl-[acp] + NADP+ <=> trans-Dec-2-enoyl-[acp] + NADPH + H+ (R04962, EC 1.3.1.10). Catalysed by enoyl-[acyl-carrier protein] reductase I: fabI.
17. Decanoyl-[acp] + Malonyl-[acyl-carrier protein] => 3-Oxododecanoyl-[acp]. Decanoyl-[acp] + Malonyl-[acyl-carrier protein] <=> 3-Oxododecanoyl-[acp] + CO2 + Acyl-carrier protein (R04963, EC 2.3.1.179, 2.3.1.41). Catalysed by 3-oxoacyl-[acyl-carrier-protein] synthase I: fabB; 3-oxoacyl-[acyl-carrier-protein] synthase II: fabF, K8M09_09545, K8M09_09550.
18. 3-Oxododecanoyl-[acp] => (3R)-3-Hydroxydodecanoyl-[acyl-carrier protein]. (3R)-3-Hydroxydodecanoyl-[acyl-carrier protein] + NADP+ <=> 3-Oxododecanoyl-[acp] + NADPH + H+ (R04964, EC 1.1.1.100). Catalysed by 3-oxoacyl-[acyl-carrier protein] reductase: K8M09_04755, fabG, K8M09_09960, K8M09_14945, K8M09_14950, K8M09_15135, K8M09_23140.
19. (3R)-3-Hydroxydodecanoyl-[acyl-carrier protein] => trans-Dodec-2-enoyl-[acp]. (3R)-3-Hydroxydodecanoyl-[acyl-carrier protein] <=> trans-Dodec-2-enoyl-[acp] + H2O (R04965, EC 4.2.1.59). Catalysed by 3-hydroxyacyl-[acyl-carrier protein] dehydratase / trans-2-decenoyl-[acyl-carrier protein] isomerase: fabA; 3-hydroxyacyl-[acyl-carrier-protein] dehydratase: fabZ, K8M09_09555.
20. trans-Dodec-2-enoyl-[acp] => Dodecanoyl-[acyl-carrier protein]. Dodecanoyl-[acyl-carrier protein] + NAD+ <=> trans-Dodec-2-enoyl-[acp] + NADH + H+ (R04724, EC 1.3.1.9). Catalysed by enoyl-[acyl-carrier protein] reductase I: fabI. Alternatively: Dodecanoyl-[acyl-carrier protein] + NADP+ <=> trans-Dodec-2-enoyl-[acp] + NADPH + H+ (R04725, EC 1.3.1.10). Catalysed by enoyl-[acyl-carrier protein] reductase I: fabI.
21. Dodecanoyl-[acyl-carrier protein] + Malonyl-[acyl-carrier protein] => 3-Oxotetradecanoyl-[acp]. Dodecanoyl-[acyl-carrier protein] + Malonyl-[acyl-carrier protein] <=> 3-Oxotetradecanoyl-[acp] + CO2 + Acyl-carrier protein (R04726, EC 2.3.1.179, 2.3.1.41). Catalysed by 3-oxoacyl-[acyl-carrier-protein] synthase I: fabB; 3-oxoacyl-[acyl-carrier-protein] synthase II: fabF, K8M09_09545, K8M09_09550.
22. 3-Oxotetradecanoyl-[acp] => (3R)-3-Hydroxytetradecanoyl-[acyl-carrier protein]. (3R)-3-Hydroxytetradecanoyl-[acyl-carrier protein] + NADP+ <=> 3-Oxotetradecanoyl-[acp] + NADPH + H+ (R04566, EC 1.1.1.100). Catalysed by 3-oxoacyl-[acyl-carrier protein] reductase: K8M09_04755, fabG, K8M09_09960, K8M09_14945, K8M09_14950, K8M09_15135, K8M09_23140.
23. (3R)-3-Hydroxytetradecanoyl-[acyl-carrier protein] => trans-Tetradec-2-enoyl-[acp]. (3R)-3-Hydroxytetradecanoyl-[acyl-carrier protein] <=> trans-Tetradec-2-enoyl-[acp] + H2O (R04568, EC 4.2.1.59). Catalysed by 3-hydroxyacyl-[acyl-carrier protein] dehydratase / trans-2-decenoyl-[acyl-carrier protein] isomerase: fabA; 3-hydroxyacyl-[acyl-carrier-protein] dehydratase: fabZ, K8M09_09555.
24. trans-Tetradec-2-enoyl-[acp] => Tetradecanoyl-[acp]. Tetradecanoyl-[acp] + NAD+ <=> trans-Tetradec-2-enoyl-[acp] + NADH + H+ (R04966, EC 1.3.1.9). Catalysed by enoyl-[acyl-carrier protein] reductase I: fabI. Alternatively: Tetradecanoyl-[acp] + NADP+ <=> trans-Tetradec-2-enoyl-[acp] + NADPH + H+ (R04967, EC 1.3.1.10). Catalysed by enoyl-[acyl-carrier protein] reductase I: fabI.
25. Tetradecanoyl-[acp] + Malonyl-[acyl-carrier protein] => 3-Oxohexadecanoyl-[acp]. Tetradecanoyl-[acp] + Malonyl-[acyl-carrier protein] <=> 3-Oxohexadecanoyl-[acp] + CO2 + Acyl-carrier protein (R04968, EC 2.3.1.179, 2.3.1.41). Catalysed by 3-oxoacyl-[acyl-carrier-protein] synthase I: fabB; 3-oxoacyl-[acyl-carrier-protein] synthase II: fabF, K8M09_09545, K8M09_09550.
26. 3-Oxohexadecanoyl-[acp] => (3R)-3-Hydroxypalmitoyl-[acyl-carrier protein]. (3R)-3-Hydroxypalmitoyl-[acyl-carrier protein] + NADP+ <=> 3-Oxohexadecanoyl-[acp] + NADPH + H+ (R04543, EC 1.1.1.100). Catalysed by 3-oxoacyl-[acyl-carrier protein] reductase: K8M09_04755, fabG, K8M09_09960, K8M09_14945, K8M09_14950, K8M09_15135, K8M09_23140.
27. (3R)-3-Hydroxypalmitoyl-[acyl-carrier protein] => trans-Hexadec-2-enoyl-[acp]. (3R)-3-Hydroxypalmitoyl-[acyl-carrier protein] <=> trans-Hexadec-2-enoyl-[acp] + H2O (R04544, EC 4.2.1.59). Catalysed by 3-hydroxyacyl-[acyl-carrier protein] dehydratase / trans-2-decenoyl-[acyl-carrier protein] isomerase: fabA; 3-hydroxyacyl-[acyl-carrier-protein] dehydratase: fabZ, K8M09_09555.
28. trans-Hexadec-2-enoyl-[acp] => Hexadecanoyl-[acp]. Hexadecanoyl-[acp] + NAD+ <=> trans-Hexadec-2-enoyl-[acp] + NADH + H+ (R04969, EC 1.3.1.9). Catalysed by enoyl-[acyl-carrier protein] reductase I: fabI. Alternatively: Hexadecanoyl-[acp] + NADP+ <=> trans-Hexadec-2-enoyl-[acp] + NADPH + H+ (R04970, EC 1.3.1.10). Catalysed by enoyl-[acyl-carrier protein] reductase I: fabI.

Fatty acid biosynthesis, initiation (module M00082, complete in this genome):
1. Acetyl-CoA => Malonyl-CoA. ATP + Acetyl-CoA + HCO3- <=> ADP + Orthophosphate + Malonyl-CoA (R00742, EC 6.4.1.2). Catalysed by acetyl-CoA carboxylase, biotin carboxylase subunit: accC (K8M09_06525), K8M09_14985; acetyl-CoA carboxylase carboxyl transferase subunit alpha: K8M09_15280; acetyl-CoA carboxylase carboxyl transferase subunit beta: accD (K8M09_17450); acetyl-CoA carboxylase biotin carboxyl carrier protein: accB (K8M09_06530), K8M09_14990; acetyl-CoA/propionyl-CoA/long-chain acyl-CoA carboxylase, biotin carboxylase, biotin carboxyl carrier protein: K8M09_19780.
2. Malonyl-CoA => Malonyl-[acyl-carrier protein]. Malonyl-CoA + Acyl-carrier protein <=> CoA + Malonyl-[acyl-carrier protein] (R01626, EC 2.3.1.39). Catalysed by [acyl-carrier-protein] S-malonyltransferase: fabD (K8M09_05305).
3. From the substrate of step 1: Acetyl-CoA => Acetyl-[acyl-carrier protein]. Reaction R01624. No gene is listed for this step.
4. Acetyl-[acyl-carrier protein] + Malonyl-[acyl-carrier protein] => Acetoacetyl-[acp]. Reaction R04355 (fabB, fabF, K8M09_09545, K8M09_09550), as in step 1 of module M00083.
- Alternative to steps 3-4: Acetyl-CoA + Malonyl-[acyl-carrier protein] => Acetoacetyl-[acp]. Acetyl-CoA + Malonyl-[acyl-carrier protein] <=> Acetoacetyl-[acp] + CoA + CO2 (R10707, EC 2.3.1.180). Catalysed by 3-oxoacyl-[acyl-carrier-protein] synthase III: K8M09_05645.

beta-Oxidation (module M00087, partly present):
1. Palmitoyl-CoA => trans-Hexadec-2-enoyl-CoA. Palmitoyl-CoA + FAD <=> trans-Hexadec-2-enoyl-CoA + FADH2 (R01279, EC 1.3.8.7). Catalysed by acyl-CoA dehydrogenase: K8M09_10830, K8M09_18300.
2. trans-Hexadec-2-enoyl-CoA <=> (S)-3-Hydroxyhexadecanoyl-CoA. (S)-3-Hydroxyhexadecanoyl-CoA <=> trans-Hexadec-2-enoyl-CoA + H2O (R04738, EC 4.2.1.17). Catalysed by enoyl-CoA hydratase: K8M09_19625; 3-hydroxyacyl-CoA dehydrogenase / enoyl-CoA hydratase / 3-hydroxybutyryl-CoA epimerase: K8M09_01120.
3. (S)-3-Hydroxyhexadecanoyl-CoA <=> 3-Oxopalmitoyl-CoA. (S)-3-Hydroxyhexadecanoyl-CoA + NAD+ <=> 3-Oxopalmitoyl-CoA + NADH + H+ (R04737, EC 1.1.1.35). Catalysed by 3-hydroxyacyl-CoA dehydrogenase / enoyl-CoA hydratase / 3-hydroxybutyryl-CoA epimerase: K8M09_01120.
4. 3-Oxopalmitoyl-CoA <=> Tetradecanoyl-CoA + Acetyl-CoA. Reaction R03991. No gene is listed for this step.
5. Tetradecanoyl-CoA => trans-Tetradec-2-enoyl-CoA. Tetradecanoyl-CoA + FAD <=> trans-Tetradec-2-enoyl-CoA + FADH2 (R03990, EC 1.3.8.7). Catalysed by acyl-CoA dehydrogenase: K8M09_10830, K8M09_18300.
6. trans-Tetradec-2-enoyl-CoA <=> (S)-3-Hydroxytetradecanoyl-CoA. (S)-3-Hydroxytetradecanoyl-CoA <=> trans-Tetradec-2-enoyl-CoA + H2O (R04740, EC 4.2.1.17). Catalysed by enoyl-CoA hydratase: K8M09_19625; 3-hydroxyacyl-CoA dehydrogenase / enoyl-CoA hydratase / 3-hydroxybutyryl-CoA epimerase: K8M09_01120.
7. (S)-3-Hydroxytetradecanoyl-CoA <=> 3-Oxotetradecanoyl-CoA. (S)-3-Hydroxytetradecanoyl-CoA + NAD+ <=> 3-Oxotetradecanoyl-CoA + NADH (R04739, EC 1.1.1.35). Catalysed by 3-hydroxyacyl-CoA dehydrogenase / enoyl-CoA hydratase / 3-hydroxybutyryl-CoA epimerase: K8M09_01120.
8. 3-Oxotetradecanoyl-CoA <=> Lauroyl-CoA + Acetyl-CoA. Reaction R03858. No gene is listed for this step.
9. Lauroyl-CoA => 2-trans-Dodecenoyl-CoA. Lauroyl-CoA + FAD <=> 2-trans-Dodecenoyl-CoA + FADH2 (R03857, EC 1.3.8.7). Catalysed by acyl-CoA dehydrogenase: K8M09_10830, K8M09_18300.
10. 2-trans-Dodecenoyl-CoA <=> (S)-3-Hydroxydodecanoyl-CoA. (S)-3-Hydroxydodecanoyl-CoA <=> 2-trans-Dodecenoyl-CoA + H2O (R04170, EC 4.2.1.17). Catalysed by enoyl-CoA hydratase: K8M09_19625; 3-hydroxyacyl-CoA dehydrogenase / enoyl-CoA hydratase / 3-hydroxybutyryl-CoA epimerase: K8M09_01120.
11. (S)-3-Hydroxydodecanoyl-CoA <=> 3-Oxododecanoyl-CoA. (S)-3-Hydroxydodecanoyl-CoA + NAD+ <=> 3-Oxododecanoyl-CoA + NADH + H+ (R04741, EC 1.1.1.35). Catalysed by 3-hydroxyacyl-CoA dehydrogenase / enoyl-CoA hydratase / 3-hydroxybutyryl-CoA epimerase: K8M09_01120.
12. 3-Oxododecanoyl-CoA <=> Decanoyl-CoA + Acetyl-CoA. Reaction R04742. No gene is listed for this step.
13. Decanoyl-CoA => trans-Dec-2-enoyl-CoA. Decanoyl-CoA + FAD <=> trans-Dec-2-enoyl-CoA + FADH2 (R04754, EC 1.3.8.7). Catalysed by acyl-CoA dehydrogenase: K8M09_10830, K8M09_18300.
14. trans-Dec-2-enoyl-CoA <=> (S)-Hydroxydecanoyl-CoA. (S)-Hydroxydecanoyl-CoA <=> trans-Dec-2-enoyl-CoA + H2O (R04744, EC 4.2.1.17). Catalysed by enoyl-CoA hydratase: K8M09_19625; 3-hydroxyacyl-CoA dehydrogenase / enoyl-CoA hydratase / 3-hydroxybutyryl-CoA epimerase: K8M09_01120.
15. (S)-Hydroxydecanoyl-CoA <=> 3-Oxodecanoyl-CoA. Reaction R04743. No gene is listed for this step.
16. 3-Oxodecanoyl-CoA <=> Octanoyl-CoA + Acetyl-CoA. Reaction R03778. No gene is listed for this step.
17. Octanoyl-CoA => trans-Oct-2-enoyl-CoA. Octanoyl-CoA + FAD <=> trans-Oct-2-enoyl-CoA + FADH2 (R03777, EC 1.3.8.7). Catalysed by acyl-CoA dehydrogenase: K8M09_10830, K8M09_18300.
18. trans-Oct-2-enoyl-CoA <=> (S)-3-Hydroxyoctanoyl-CoA. (S)-3-Hydroxyoctanoyl-CoA <=> trans-Oct-2-enoyl-CoA + H2O (R04746, EC 4.2.1.17). Catalysed by enoyl-CoA hydratase: K8M09_19625; 3-hydroxyacyl-CoA dehydrogenase / enoyl-CoA hydratase / 3-hydroxybutyryl-CoA epimerase: K8M09_01120.
19. (S)-3-Hydroxyoctanoyl-CoA <=> 3-Oxooctanoyl-CoA. (S)-3-Hydroxyoctanoyl-CoA + NAD+ <=> 3-Oxooctanoyl-CoA + NADH + H+ (R04745, EC 1.1.1.35). Catalysed by 3-hydroxyacyl-CoA dehydrogenase / enoyl-CoA hydratase / 3-hydroxybutyryl-CoA epimerase: K8M09_01120.
20. 3-Oxooctanoyl-CoA <=> Hexanoyl-CoA + Acetyl-CoA. Reaction R04747. No gene is listed for this step.
21. Hexanoyl-CoA => trans-Hex-2-enoyl-CoA. Hexanoyl-CoA + FAD <=> trans-Hex-2-enoyl-CoA + FADH2 (R04751, EC 1.3.8.7). Catalysed by acyl-CoA dehydrogenase: K8M09_10830, K8M09_18300.
22. trans-Hex-2-enoyl-CoA <=> (S)-Hydroxyhexanoyl-CoA. (S)-Hydroxyhexanoyl-CoA <=> trans-Hex-2-enoyl-CoA + H2O (R04749, EC 4.2.1.17). Catalysed by enoyl-CoA hydratase: K8M09_19625; 3-hydroxyacyl-CoA dehydrogenase / enoyl-CoA hydratase / 3-hydroxybutyryl-CoA epimerase: K8M09_01120.
23. (S)-Hydroxyhexanoyl-CoA <=> 3-Oxohexanoyl-CoA. (S)-Hydroxyhexanoyl-CoA + NAD+ <=> 3-Oxohexanoyl-CoA + NADH + H+ (R04748, EC 1.1.1.35). Catalysed by 3-hydroxyacyl-CoA dehydrogenase / enoyl-CoA hydratase / 3-hydroxybutyryl-CoA epimerase: K8M09_01120.
24. 3-Oxohexanoyl-CoA <=> Butanoyl-CoA + Acetyl-CoA. Acetyl-CoA + Butanoyl-CoA <=> CoA + 3-Oxohexanoyl-CoA (R01177, EC 2.3.1.9). Catalysed by acetyl-CoA C-acetyltransferase: K8M09_01105, K8M09_03645, K8M09_07280, K8M09_16115, K8M09_20650.
25. Butanoyl-CoA <=> Crotonoyl-CoA. Butanoyl-CoA + FAD <=> FADH2 + Crotonoyl-CoA (R01175, EC 1.3.8.7). Catalysed by acyl-CoA dehydrogenase: K8M09_10830, K8M09_18300.
26. Crotonoyl-CoA <=> (S)-3-Hydroxybutanoyl-CoA. (S)-3-Hydroxybutanoyl-CoA <=> Crotonoyl-CoA + H2O (R03026, EC 4.2.1.17). Catalysed by enoyl-CoA hydratase: K8M09_19625; 3-hydroxyacyl-CoA dehydrogenase / enoyl-CoA hydratase / 3-hydroxybutyryl-CoA epimerase: K8M09_01120.
27. (S)-3-Hydroxybutanoyl-CoA <=> Acetoacetyl-CoA. (S)-3-Hydroxybutanoyl-CoA + NAD+ <=> Acetoacetyl-CoA + NADH + H+ (R01975, EC 1.1.1.35). Catalysed by 3-hydroxyacyl-CoA dehydrogenase / enoyl-CoA hydratase / 3-hydroxybutyryl-CoA epimerase: K8M09_01120.
28. Acetoacetyl-CoA <=> Acetyl-CoA. 2 Acetyl-CoA <=> CoA + Acetoacetyl-CoA (R00238, EC 2.3.1.9). Catalysed by acetyl-CoA C-acetyltransferase: K8M09_01105, K8M09_03645, K8M09_07280, K8M09_16115, K8M09_20650.

Further reactions:
- Hexadecanoic acid => Palmitoyl-CoA. ATP + Hexadecanoic acid + CoA <=> AMP + Palmitoyl-CoA + Diphosphate (R01280, EC 6.2.1.3). Catalysed by long-chain-fatty-acid---CoA ligase: K8M09_00660.
- Hexadecanoyl-[acp] => 3-Oxostearoyl-[acp]. Hexadecanoyl-[acp] + Malonyl-[acyl-carrier protein] <=> 3-Oxostearoyl-[acp] + Acyl-carrier protein + CO2 (R07762, EC 2.3.1.179, 2.3.1.41). Catalysed by 3-oxoacyl-[acyl-carrier-protein] synthase I: fabB; 3-oxoacyl-[acyl-carrier-protein] synthase II: fabF, K8M09_09545, K8M09_09550.
- 3-Oxostearoyl-[acp] => (3R)-3-Hydroxyoctadecanoyl-[acyl-carrier protein]. 3-Oxostearoyl-[acp] + NADPH + H+ <=> (3R)-3-Hydroxyoctadecanoyl-[acyl-carrier protein] + NADP+ (R07763, EC 1.1.1.100). Catalysed by 3-oxoacyl-[acyl-carrier protein] reductase: K8M09_04755, fabG, K8M09_09960, K8M09_14945, K8M09_14950, K8M09_15135, K8M09_23140.
- (3R)-3-Hydroxyoctadecanoyl-[acyl-carrier protein] => (2E)-Octadecenoyl-[acp]. (3R)-3-Hydroxyoctadecanoyl-[acyl-carrier protein] <=> (2E)-Octadecenoyl-[acp] + H2O (R07764, EC 2.3.1.-, 4.2.1.-). Catalysed by 3-hydroxyacyl-[acyl-carrier-protein] dehydratase: fabZ, K8M09_09555.
- (2E)-Octadecenoyl-[acp] => Octadecanoyl-[acyl-carrier protein]. (2E)-Octadecenoyl-[acp] + NADH + H+ <=> Octadecanoyl-[acyl-carrier protein] + NAD+ (R07765, EC 1.3.1.9). Catalysed by enoyl-[acyl-carrier protein] reductase I: fabI.

Modules complete in this genome:
- beta-Oxidation, acyl-CoA synthesis (M00086)
- Fatty acid biosynthesis, initiation (M00082)
- Fatty acid biosynthesis, elongation (M00083)

Related pathways:
- Citrate cycle (TCA cycle)
